Cardiolipin Biosynthesis CL(i-12:0/i-15:0/i-19:0/18:2(9Z,11Z)) (SMP0052265, PW053173)

Organism: Homo sapiens
Category: Disease

Description
Cardiolipin (CL) is an important component of the inner mitochondrial membrane where it constitutes about 20% of the total lipid composition. It is essential for the optimal function of numerous enzymes that are involved in mitochondrial energy metabolism. (Wikipedia) Cardiolipin biosynthesis occurs mainly in the mitochondria, but there also exists an alternative synthesis route for CDP-diacylglycerol that takes place in the endoplasmic reticulum. This second route may supplement this pathway. All membrane-localized enzymes are coloured dark green in the image. First, dihydroxyacetone phosphate (or glycerone phosphate) from glycolysis is used by the cytosolic enzyme glycerol-3-phosphate dehydrogenase [NAD(+)] to synthesize sn-glycerol 3-phosphate. Second, the mitochondrial outer membrane enzyme glycerol-3-phosphate acyltransferase esterifies an acyl-group to the sn-1 position of sn-glycerol 3-phosphate to form 1-acyl-sn-glycerol 3-phosphate (lysophosphatidic acid or LPA). Third, the enzyme 1-acyl-sn-glycerol-3-phosphate acyltransferase converts LPA into phosphatidic acid (PA or 1,2-diacyl-sn-glycerol 3-phosphate) by esterifying an acyl-group to the sn-2 position of the glycerol backbone. PA is then transferred to the inner mitochondrial membrane to continue cardiolipin synthesis. Fourth, magnesium-dependent phosphatidate cytidylyltransferase catalyzes the conversion of PA into CDP-diacylglycerol. Fifth, CDP-diacylglycerol--glycerol-3-phosphate 3-phosphatidyltransferase synthesizes phosphatidylglycerophosphate (PGP). Sixth, phosphatidylglycerophosphatase and protein-tyrosine phosphatase dephosphorylates PGP to form phosphatidylglycerol (PG). Last, cardiolipin synthase catalyzes the synthesis of cardiolipin by transferring a phosphatidyl group from a second CDP-diacylglycerol to PG. It requires a divalent metal cation cofactor. Newly synthesized cardiolipins undergo remodeling, a process carried out by the enzyme tafazzin. A mutated tafazzin gene disrupts this post-synthetic remodeling and causes Barth syndrome (BTHS), an X-linked human disease (PMID: 16973164). BTHS patients seem to lack acyl specificity and consequently, many potential cardiolipin species can exist (PMID: 16226238).

Proteins
Phosphatidate cytidylyltransferase 2 (CDS2, O95674); Cardiolipin synthase (CRLS1, Q9UJA2); CDP-diacylglycerol--glycerol-3-phosphate 3-phosphatidyltransferase, mitochondrial (PGS1, Q32NB8); Glycerol-3-phosphate acyltransferase 1, mitochondrial (GPAM, Q9HCL2); Glycerol-3-phosphate dehydrogenase [NAD(+)], cytoplasmic (GPD1, P21695); Phosphatidylglycerophosphatase and protein-tyrosine phosphatase 1 (PTPMT1, Q8WUK0); 1-acyl-sn-glycerol-3-phosphate acyltransferase epsilon (AGPAT5, Q9NUQ2)

Metabolites
CDP-DG(i-12:0/i-15:0); CDP-DG(i-19:0/18:2(9Z,11Z)); CL(i-12:0/i-15:0/i-19:0/18:2(9Z,11Z)); Coenzyme A; Cytidine monophosphate; Cytidine triphosphate; Dihydroxyacetone phosphate; Glycerol 3-phosphate; Hydrogen Ion; Isododecanoyl-CoA; Isopentadecanoyl-CoA; LPA(i-12:0/0:0); NAD; NADH; PA(i-12:0/i-15:0); PG(i-12:0/i-15:0); PGP(i-12:0/i-15:0); Phosphate; Pyrophosphate; Water

Reactions and transport
1. NADH + Dihydroxyacetone phosphate + Hydrogen Ion => NAD + Glycerol 3-phosphate; catalyst: Glycerol-3-phosphate dehydrogenase [NAD(+)], cytoplasmic (GPD1)
2. Isododecanoyl-CoA + Glycerol 3-phosphate => Coenzyme A + LPA(i-12:0/0:0); catalyst: Glycerol-3-phosphate acyltransferase 1, mitochondrial (GPAM)
3. LPA(i-12:0/0:0) + Isopentadecanoyl-CoA => Coenzyme A + PA(i-12:0/i-15:0); catalyst: 1-acyl-sn-glycerol-3-phosphate acyltransferase epsilon (AGPAT5)
4. Cytidine triphosphate + PA(i-12:0/i-15:0) => Pyrophosphate + CDP-DG(i-12:0/i-15:0); catalyst: Phosphatidate cytidylyltransferase 2 (CDS2); EC 2.7.7.41
5. Glycerol 3-phosphate + CDP-DG(i-12:0/i-15:0) => PGP(i-12:0/i-15:0) + Cytidine monophosphate; catalyst: CDP-diacylglycerol--glycerol-3-phosphate 3-phosphatidyltransferase, mitochondrial (PGS1); EC 2.7.8.5
6. PGP(i-12:0/i-15:0) + Water => PG(i-12:0/i-15:0) + Phosphate; catalyst: Phosphatidylglycerophosphatase and protein-tyrosine phosphatase 1 (PTPMT1)
7. CDP-DG(i-19:0/18:2(9Z,11Z)) + PG(i-12:0/i-15:0) => Cytidine monophosphate + CL(i-12:0/i-15:0/i-19:0/18:2(9Z,11Z)); catalyst: Cardiolipin synthase (CRLS1)

Linked pathways
Glycolysis via Dihydroxyacetone phosphate

References
PMID 16678169, PMID 21173190, PMID 22409430, PMID 18238778, PMID 16460752, PMID 24549054, PMID 7772607, PMID 14702039, PMID 17974005